1304.0 (lanl/friendlyNets): Arginine and proline metabolism
Organism: Streptococcus salivarius
12 reactions and 14 genes.
The model file names no subsystems; reactions are grouped by the subsystem or pathway that their identifiers have in BiGG, VMH, KEGG or MetaCyc, so a group may be only a fragment of its pathway.

1. N2-Acetyl-L-ornithine:2-oxoglutarate aminotransferase (rxn01637_c0), EC 2.6.1.11
   2-Oxoglutarate + N-Acetylornithine ⇌ 2-Acetamido-5-oxopentanoate + L-Glutamate  (cytosol)
   Genes: WP_060775850.1

2. ATP:L-glutamate 5-phosphotransferase (rxn00179_c0), EC 2.7.2.11
   ATP + L-Glutamate → L-Glutamyl 5-phosphate + ADP  (cytosol)
   Genes: WP_014635008.1

3. L-glutamate-5-semialdehyde:NADP+ 5-oxidoreductase (phosphorylating) (rxn02373_c0), EC 1.2.1.41
   NADPH + H+ + L-Glutamyl 5-phosphate → L-Glutamate5-semialdehyde + NADP + Phosphate  (cytosol)
   Genes: WP_014635007.1

4. L-glutamate 5-semialdehyde dehydratase (spontaneous) (rxn02374_c0)
   L-Glutamate5-semialdehyde → H2O + H+ + 1-Pyrroline-5-carboxylate  (cytosol)

5. L-Proline:NADP+ 5-oxidoreductase (rxn00931_c0), EC 1.5.1.2
   NADP + L-Proline ⇌ 1-Pyrroline-5-carboxylate + NADPH + 2 H+  (cytosol)
   Genes: WP_002887008.1

6. L-Proline:NAD+ 5-oxidoreductase (rxn00929_c0), EC 1.5.1.2
   NAD + L-Proline ⇌ NADH + 2 H+ + 1-Pyrroline-5-carboxylate  (cytosol)
   Genes: WP_002887008.1

7. Acetyl-CoA:L-glutamate N-acetyltransferase (rxn00192_c0), EC 2.3.1.1
   Acetyl-CoA + L-Glutamate → N-Acetyl-L-glutamate + CoA + H+  (cytosol)
   Genes: WP_038675450.1 or WP_038675915.1 or WP_038675371.1 or WP_038675894.1 or WP_002885332.1 or WP_037602498.1

8. N2-Acetyl-L-ornithine:L-glutamate N-acetyltransferase (rxn01636_c0), EC 2.3.1.35
   N-Acetylornithine + L-Glutamate ⇌ Ornithine + N-Acetyl-L-glutamate  (cytosol)
   Genes: WP_038675450.1

9. Carbamoyl-phosphate:L-ornithine carbamoyltransferase (rxn01019_c0), EC 2.1.3.3
   Ornithine + Carbamoylphosphate → Phosphate + H+ + Citrulline  (cytosol)
   Genes: WP_038675579.1

10. ATP:N-acetyl-L-glutamate 5-phosphotransferase (rxn01917_c0), EC 2.7.2.8
   ATP + N-Acetyl-L-glutamate ⇌ n-acetylglutamyl-phosphate + ADP  (cytosol)
   Genes: WP_038675452.1

11. N-acetyl-L-glutamate-5-semialdehyde:NADP+ 5-oxidoreductase (phosphrylating) (rxn02465_c0), EC 1.2.1.38
   NADPH + H+ + n-acetylglutamyl-phosphate → NADP + Phosphate + 2-Acetamido-5-oxopentanoate  (cytosol)
   Genes: WP_038675447.1

12. 4-Guanidinobutanamide amidohydrolase (rxn02275_c0), EC 3.5.1.4
   4-Guanidinobutanamide + H2O → 4-Guanidinobutanoate + NH3  (cytosol)
   Genes: WP_038675444.1